One subsystem of AGORA2 Staphylococcus aureus M0871, a genome-scale metabolic model of Staphylococcus aureus M0871, version 2.01: 5 reactions and 5 genes.

1. acetolactate decarboxylase, EC 4.1.1.5
   (S)-2-Acetolactate + proton => (R)-Acetoin + Carbon dioxide  (cytosol)
   Genes: B465_RS16540 or B465_RS14615

2. acetoin dehydrogenase complex, EC 2.3.1.190
   (R)-Acetoin + Coenzyme A + Nicotinamide adenine dinucleotide <=> Acetaldehyde + Acetyl-CoA + proton + Nicotinamide adenine dinucleotide - reduced  (cytosol)

3. R R butanediol dehydrogenase, EC 1.1.1.4
   R R 2 3 Butanediol + Nicotinamide adenine dinucleotide <=> (R)-Acetoin + proton + Nicotinamide adenine dinucleotide - reduced  (cytosol)
   Genes: B465_RS04460

4. acyl-CoA dehydrogenase (butanoyl-CoA), EC 1.3.8.1
   crotonoyl-CoA(4-) + proton + Nicotinamide adenine dinucleotide - reduced <=> Butanoyl-CoA + Nicotinamide adenine dinucleotide  (cytosol)
   Genes: B465_RS04700 or B465_RS14985

5. acyl-CoA dehydrogenase (hexanoyl-CoA), EC 1.3.8.1
   proton + trans-Hex-2-enoyl-CoA + Nicotinamide adenine dinucleotide - reduced <=> Hexanoyl-CoA (n-C6:0CoA) + Nicotinamide adenine dinucleotide  (cytosol)
   Genes: B465_RS14985 or B465_RS04700

Subsystem: Butanoate metabolism